Shigella_dysenteriae_M131649_SEED_model (yw595/SEED): Thiamin biosynthesis
Organism: Shigella dysenteriae M131649
7 reactions and 6 genes.

1. 4-amino-5-hydroxymethyl-2-methylpyrimidine synthetase (rxn09997)
   H2O + AIR <=> 0.5 O2 + Phosphate + 2 H+ + Glycolaldehyde + Toxopyrimidine  (cytosol)
   Genes: peg.3293

2. ATP:4-amino-5-hydroxymethyl-2-methylpyrimidine 5-phosphotransferase (rxn02484), EC 2.7.1.49
   ATP + Toxopyrimidine <=> ADP + 4-Amino-5-phosphomethyl-2-methylpyrimidine  (cytosol)
   Genes: peg.3699

3. ATP:4-amino-2-methyl-5-phosphomethylpyrimidine phosphotransferase (rxn03108), EC 2.7.4.7
   ATP + 4-Amino-5-phosphomethyl-2-methylpyrimidine <=> ADP + 4-Amino-2-methyl-5-diphosphomethylpyrimidine  (cytosol)
   Genes: peg.3699

4. 2-Methyl-4-amino-5-hydroxymethylpyrimidine-diphosphate:4-methyl-5- (rxn02305), EC 2.5.1.3
   H+ + 4-Methyl-5--2-phosphoethyl-thiazole + 4-Amino-2-methyl-5-diphosphomethylpyrimidine <=> PPi + Thiamine phosphate  (cytosol)
   Genes: peg.3294

5. ATP:thiamin-phosphate phosphotransferase (rxn00438), EC 2.7.4.16
   ATP + Thiamine phosphate <=> ADP + TPP  (cytosol)
   Genes: peg.683

6. ATP:thiamine phosphotransferase (rxn01538), EC 2.7.1.89
   ATP + Thiamin <=> ADP + Thiamine phosphate  (cytosol)
   Genes: peg.3926

7. ATP:4-methyl-5-(2-hydroxyethyl)-thiazole 2-phosphotransferase (rxn03075), EC 2.7.1.50
   ATP + 4-Methyl-5--2-hydroxyethyl-thiazole <=> ADP + 4-Methyl-5--2-phosphoethyl-thiazole  (cytosol)
   Genes: peg.3698

Genes: peg.3293, peg.3699, peg.683, peg.3294, peg.3926, peg.3698